One subsystem of AGORA2 Salmonella enterica subsp enterica serovar Agona str 60 O 08, a genome-scale metabolic model of Salmonella enterica subsp enterica serovar Agona str 60 O 08, version 2.01: 3 reactions and 2 genes.

- 6,7-dihydrobiopterin + proton + Nicotinamide adenine dinucleotide - reduced => Nicotinamide adenine dinucleotide + 5,6,7,8-tetrahydrobiopterin in the cytosol. 6, 7-Dihydropteridine Reductase (EC 1.5.1.34), encoded by SA60_RS18960. MetaNetX MNXR97436.
- GTP + Water => 7,8-dihydroneopterin 3-triphosphate(4-) + Formate + proton in the cytosol. GTP Cyclohydrolase I (EC 3.5.4.16), encoded by 1265664.3.3614_1.peg. Rhea 17476; KEGG R00424; MetaNetX MNXR100453.
- 6,7-dihydrobiopterin + proton + Nicotinamide adenine dinucleotide phosphate - reduced => Nicotinamide adenine dinucleotide phosphate + 5,6,7,8-tetrahydrobiopterin in the cytosol. NADPH:6, 7-Dihydropteridine Oxidoreductase Ec:1.5.1.34, encoded by SA60_RS18960. MetaNetX MNXR105334.

Genes: SA60_RS18960, 1265664.3.3614_1.peg

Subsystem: Tetrahydrobiopterin metabolism